blankName (saracardoso/Metabolic_Models): Steroid metabolism
Organism: Homo sapiens
73 reactions and 92 genes.

- 3alpha,7alpha,12alpha-trihydroxy-5beta-cholest-24-enoyl-CoA + H2O => (24R,25R)3alpha,7alpha,12alpha,24-tetrahydroxy-5beta-cholestanoyl-CoA in the mitochondria. MAR01644 (EC 4.2.1.107), encoded by ACAA1 and EHHADH and HSD17B4. PMID 10709654.
- (24R,25R)3alpha,7alpha,12alpha,24-tetrahydroxy-5beta-cholestanoyl-CoA + NAD+ <=> 3alpha,7alpha,12alpha-trihydroxy-5beta-24-oxocholestanoyl-CoA + H+ + NADH in the mitochondria. MAR01651 (EC 1.1.1.35, 1.1.1.211), encoded by HSD17B10 and HADHA and HADH. PMID 10709654.
- cholesterol-sulfate + H2O => cholesterol + H+ + sulfate in the cytosol. MAR01920 (EC 3.1.6.2), encoded by STS. PMID 1606923, 10049998.
- cholesterol + STAR => cholesterol-STAR in the cytosol. MAR01924, encoded by STARD7 or STARD8 or STARD13 or STAR or STARD9 or STARD4 or STARD5 or STARD6 or STARD10. PMID 15897605. Closed in the default model.
- cholesterol-STAR => cholesterol + STAR in the mitochondria. MAR01926, no gene assigned. PMID 16973755. Closed in the default model.
- cholesterol + H+ + NADPH + O2 => 22beta-hydroxycholesterol + H2O + NADP+ in the mitochondria. MAR01927 (EC 1.14.13.-), encoded by COQ6 or CYP2E1 or CYP4V2. PMID 9578606, 3024157. Closed in the default model.
- 22beta-hydroxycholesterol + H+ + NADPH + O2 => 20alpha,22beta dihydroxycholesterol + H2O + NADP+ in the mitochondria. MAR01928 (EC 1.14.15.16), encoded by CYP11A1. PMID 3024157, 9578606. Closed in the default model.
- 20alpha,22beta dihydroxycholesterol + H+ + NADPH + O2 => 2 H2O + isocaproic-aldehyde + NADP+ + pregnenolone in the mitochondria. MAR01929 (EC 1.14.15.16), encoded by CYP11A1. PMID 9578606, 3024157. Closed in the default model.
- cholesterol + H+ + NADPH + 2 O2 => 2 H2O + isocaproic-aldehyde + NADP+ + pregnenolone in the mitochondria. MAR07935 (EC 1.14.15.6), encoded by CYP11A1.
- H+ + NADPH + O2 + pregnenolone => 21-hydroxypregnenolone + H2O + NADP+ in the cytosol. Formation of 21-hydroxypregnenolone (EC 1.14.99.10), encoded by CYP21A2. Closed in the default model.
- 21-hydroxypregnenolone + NAD+ => 11-deoxycorticosterone + H+ + NADH in the cytosol. Formation of 11-deoxycorticosterone (EC 1.1.1.145, 5.3.3.1), encoded by HSD3B1 or HSD3B2. Closed in the default model.
- 17alpha-hydroxypregnenolone + H+ + NADPH + O2 => 17alpha,21-dihydroxypregnenolone + H2O + NADP+ in the cytosol. MAR01948 (EC 1.14.99.10), encoded by CYP21A2. Closed in the default model.
- 17alpha,21-dihydroxypregnenolone + NAD+ => 11-deoxycortisol + H+ + NADH in the cytosol. MAR01949 (EC 1.1.1.145, 5.3.3.1), encoded by HSD3B1 or HSD3B2. Closed in the default model.
- cortisol + H2O + NADP+ => 21-deoxycortisol + H+ + NADPH + O2 in the cytosol. MAR01990 (EC 1.14.99.10), encoded by CYP21A2. Closed in the default model.
- 21-deoxycortisol + H2O + NADP+ => 11beta-hydroxyprogesterone + H+ + NADPH + O2 in the cytosol. MAR01991 (EC 1.14.99.9), encoded by CYP17A1. Closed in the default model.
- 11beta-hydroxyprogesterone + H+ + NADPH + O2 => corticosterone + H2O + NADP+ in the cytosol. MAR01992 (EC 1.14.99.10), encoded by CYP21A2.
- 3alpha-hydroxy-5alpha-pregnan-20-one + NADP+ <=> 5alpha-pregnane-3,20-dione + H+ + NADPH in the cytosol. MAR02003 (EC 1.1.1.213), encoded by AKR1C2 or AKR1C1 or AKR1C3 or AKR1C4.
- 5alpha-pregnane-3,20-dione + NADP+ <=> H+ + NADPH + progesterone in the cytosol. MAR02002 (EC 1.3.1.30), encoded by SRD5A3 or SRD5A1 or SRD5A2.
- H+ + NADPH + O2 + progesterone => 11beta-hydroxyprogesterone + H2O + NADP+ in the cytosol. MAR01993 (EC 1.14.15.4), encoded by CYP11B1 or CYP11B2.
- H+ + NADPH + O2 + progesterone => 11-deoxycorticosterone + H2O + NADP+ in the cytosol. MAR02007 (EC 1.14.99.10), encoded by CYP21A2. PMID 3487786, 3038528.
- H+ + NADPH + progesterone => 20alpha-hydroxy-4-pregnen-3-one + NADP+ in the cytosol. MAR07976, encoded by AKR1C1.
- 20alpha-hydroxy-4-pregnen-3-one + NAD+ => H+ + NADH + progesterone in the cytosol. MAR10066, encoded by AKR1C1. PMID 11013348, 6935192, 10557352, 8172618. Closed in the default model.
- 5alpha-pregnane-3,20-dione + H+ + NADH <=> allopregnanolone + NAD+ in the cytosol. MAR02004 (EC 1.1.1.50), encoded by AKR1C4. PMID 12416991.
- allopregnanolone + H+ + NADH + O2 => 21-hydroxyallopregnanolone + H2O + NAD+ in the cytosol. MAR02005 (EC 1.14.99.10), encoded by CYP21A2. PMID 12376740.
- 11-deoxycorticosterone + H+ + NADPH + O2 => corticosterone + H2O + NADP+ in the mitochondria. MAR02009 (EC 1.14.15.4), encoded by CYP11B1 or CYP11B2. PMID 2592361, 1741400. Closed in the default model.
- corticosterone + H+ + NADPH + O2 => 18-hydroxycorticosterone + H2O + NADP+ in the mitochondria. MAR02010 (EC 1.14.15.5), encoded by CYP11B2. PMID 2592361, 2256920. Closed in the default model.
- 18-hydroxycorticosterone + H+ + NADPH + O2 => aldosterone + 2 H2O + NADP+ in the mitochondria. MAR02011 (EC 1.14.15.5), encoded by CYP11B2. PMID 2592361, 2256920. Closed in the default model.
- bilirubin + 2 UDP-glucuronate => bilirubin-bisglucuronoside + 2 UDP in the endoplasmic reticulum. MAR04766 (EC 2.4.1.17), encoded by UGT2B10 or UGT2A3 or UGT2B28 or UGT3A1 or UGT2B4 or UGT1A6 or UGT3A2 or UGT2B7 or UGT2A1 or UGT2B15 or UGT2B17 or UGT2B11 or UGT1A5 or UGT1A9 or UGT1A1 or UGT1A8 or UGT1A10 or UGT1A3 or UGT1A7 or UGT1A4. PMID 10575553, 12920162, 16399341. Closed in the default model.
- 2 3,5-diiodo-L-tyrosine + H2O2 => dehydroalanine + 2 H2O + thyroxine in the cytosol. MAR06795 (EC 1.11.1.8), encoded by TPO. Closed in the default model.
- 3,5-diiodo-L-tyrosine + 3-iodo-L-tyrosine + H2O2 => dehydroalanine + 2 H2O + triiodothyronine in the cytosol. MAR06796 (EC 1.11.1.8), encoded by TPO.
- NAD+ + pregnenolone => H+ + NADH + progesterone in the cytosol. MAR07930 (EC 5.3.3.1), encoded by HSD3B1 or HSD3B2. Closed in the default model.
- 11-deoxycorticosterone + H+ + NADPH + 2 O2 => aldosterone + 2 H2O + NADP+ in the mitochondria. MAR07934 (EC 1.14.15.5), encoded by CYP11B2.
- 17alpha-hydroxypregnenolone + H+ + NADPH + 0.5 O2 => acetaldehyde + dehydroepiandrosterone + H2O + NADP+ in the endoplasmic reticulum. MAR07936 (EC 1.14.99.9), encoded by CYP17A1. Closed in the default model.
- dehydroepiandrosterone + NAD+ => 4-androstene-3,17-dione + H+ + NADH in the endoplasmic reticulum. MAR07954 (EC 5.3.3.1), encoded by HSD3B1 or HSD3B2. Closed in the default model.
- 4-androstene-3,17-dione + NADPH + 2 O2 => estrone + formate + 2 H2O + NADP+ in the endoplasmic reticulum. MAR07940, encoded by CYP3A43 or CYP2D6 or CYP3A5 or CYP2C18 or CYP2E1 or CYP2J2 or CYP19A1 or CYP1B1 or CYP2C9 or CYP2C8 or CYP1A1 or CYP1A2 or CYP4B1 or CYP2U1 or CYP3A4 or CYP3A7 or CYP2S1 or CYP4F11 or CYP4Z1 or CYP4F12 or CYP4X1 or CYP4F8 or CYP2B6 or CYP2F1 or CYP2A13 or CYP2A7 or CYP2A6 or CYP3A7-CYP3A51P. Closed in the default model.
- estrone + UDP-glucuronate => estrone-glucuronide + UDP in the endoplasmic reticulum. MAR07962 (EC 2.4.1.17), encoded by UGT1A1 or UGT1A8 or UGT1A10. Closed in the default model.
- estrone + H+ + NADH => estradiol-17beta + NAD+ in the endoplasmic reticulum. MAR07968 (EC 1.1.1.62, 1.1.1.64), encoded by HSD17B6 or HSD17B2 or HSD17B1 or HSD17B7 or HSD17B12 or HSD17B11 or HSD17B8. Closed in the default model.
- estradiol-17beta + UDP-glucuronate => estradiol-17beta 3-glucuronide + UDP in the endoplasmic reticulum. MAR07648 (EC 2.4.1.17), encoded by UGT2B10 or UGT2A3 or UGT2B28 or UGT3A1 or UGT2B4 or UGT1A6 or UGT3A2 or UGT2B7 or UGT2A1 or UGT2B15 or UGT2B17 or UGT2B11 or UGT1A5 or UGT1A9 or UGT1A1 or UGT1A8 or UGT1A10 or UGT1A3 or UGT1A7 or UGT1A4.
- estradiol-17beta + H+ + NADPH + O2 => estriol + H2O + NADP+ in the endoplasmic reticulum. ESTRr, no gene assigned.
- estriol + UDP-glucuronate => 16-glucuronide-estriol + UDP in the endoplasmic reticulum. MAR07984 (EC 2.4.1.17), encoded by UGT2B28 or UGT2B4 or UGT1A1 or UGT1A8 or UGT1A10. Closed in the default model.
- estrone [endoplasmic reticulum] + H+ [cytosol] + NADPH [endoplasmic reticulum] => estradiol-17beta [endoplasmic reticulum] + NADP+ [endoplasmic reticulum]. MAR02041 (EC 1.1.1.62, 1.1.1.64), encoded by HSD17B6 or HSD17B2 or HSD17B1 or HSD17B7 or HSD17B12 or HSD17B11 or HSD17B8. PMID 19027824. Closed in the default model.
- estrone + H+ + NADPH => estradiol-17beta + NADP+ in the endoplasmic reticulum. Testicular 17-Beta-Hydroxysteroid Dehydrogenase (EC 1.1.1.62), encoded by HSD17B7. PMID 12732193.
- 4-androstene-3,17-dione + H+ + NADH => NAD+ + testosterone in the endoplasmic reticulum. MAR07955 (EC 1.1.1.239), encoded by HSD17B6 or HSD17B2 or HSD17B8. Closed in the default model.
- NADPH + 2 O2 + testosterone => estradiol-17beta + formate + 2 H2O + NADP+ in the endoplasmic reticulum. MAR07941, encoded by CYP3A43 or CYP2D6 or CYP3A5 or CYP2C18 or CYP2E1 or CYP2J2 or CYP19A1 or CYP1B1 or CYP2C9 or CYP2C8 or CYP1A1 or CYP1A2 or CYP4B1 or CYP2U1 or CYP3A4 or CYP3A7 or CYP2S1 or CYP4F11 or CYP4Z1 or CYP4F12 or CYP4X1 or CYP4F8 or CYP2B6 or CYP2F1 or CYP2A13 or CYP2A7 or CYP2A6 or CYP3A7-CYP3A51P. Closed in the default model.
- H+ + NADPH + O2 + testosterone => 19-hydroxytestosterone + H2O + NADP+ in the endoplasmic reticulum. MAR07957 (EC 1.14.14.1), encoded by CYP3A43 or CYP2D6 or CYP3A5 or CYP2C18 or CYP2E1 or CYP2J2 or CYP19A1 or CYP1B1 or CYP2C9 or CYP2C8 or CYP1A1 or CYP1A2 or CYP4B1 or CYP2U1 or CYP3A4 or CYP3A7 or CYP2C19 or CYP2S1 or CYP4F11 or CYP4Z1 or CYP4F12 or CYP4X1 or CYP4F8 or CYP2B6 or CYP2F1 or CYP2A13 or CYP2A7 or CYP2A6 or CYP3A7-CYP3A51P. Closed in the default model.
- H+ + NADPH + O2 + testosterone => 6beta-hydroxytestosterone + H2O + NADP+ in the endoplasmic reticulum. MAR07958 (EC 1.14.14.1), encoded by CYP3A7 or CYP3A7-CYP3A51P. Closed in the default model.
- testosterone + UDP-glucuronate => testosterone glucuronide + UDP in the endoplasmic reticulum. MAR07959 (EC 2.4.1.17), encoded by UGT2B28 or UGT2B7 or UGT2B17 or UGT1A1 or UGT1A8 or UGT1A10. Closed in the default model.
- 17alpha-hydroxypregnenolone + NAD+ => 17alpha-hydroxyprogesterone + H+ + NADH in the endoplasmic reticulum. MAR07939 (EC 5.3.3.1), encoded by HSD3B1 or HSD3B2. Closed in the default model.
- 17alpha-hydroxyprogesterone + H+ + NADPH + O2 => 11-deoxycortisol + H2O + NADP+ in the endoplasmic reticulum. MAR07928 (EC 1.14.99.10), encoded by CYP21A2.
- 17alpha-hydroxyprogesterone + H+ + NADPH + 0.5 O2 => 4-androstene-3,17-dione + acetaldehyde + H2O + NADP+ in the endoplasmic reticulum. MAR07938 (EC 1.14.99.9), encoded by CYP17A1. Closed in the default model.
- cortisone + H+ + NADPH <=> cortisol + NADP+ in the endoplasmic reticulum. MAR07942 (EC 1.1.1.146), encoded by HSD11B1.
- cortisone + H+ + NADH <=> cortisol + NAD+ in the endoplasmic reticulum. MAR07943 (EC 1.1.1.-), encoded by HSD11B2.
- cortisol + H+ + NADPH => 11beta-hydroxyandrost-4-ene-3,17-dione + acetaldehyde + H2O + NADP+ in the endoplasmic reticulum. RE2768R (EC 2.3.1.65), encoded by CYP17A1. PMID 10049998.
- estrone 3-sulfate + H2O => estrone + H+ + sulfate in the endoplasmic reticulum. MAR07945 (EC 3.1.6.2), encoded by STS.
- H2O + pregnenolone sulfate => H+ + pregnenolone + sulfate in the endoplasmic reticulum. MAR07948 (EC 3.1.6.2), encoded by STS.
- NAD+ + pregnenolone => H+ + NADH + progesterone in the endoplasmic reticulum. MAR07931 (EC 5.3.3.1), encoded by HSD3B1 or HSD3B2. Closed in the default model.
- H+ + NADPH + O2 + progesterone => 11-deoxycorticosterone + H2O + NADP+ in the endoplasmic reticulum. MAR07932 (EC 1.14.99.10), encoded by CYP21A2. Closed in the default model.
- H+ + NADPH + O2 + progesterone => 17alpha-hydroxyprogesterone + H2O + NADP+ in the endoplasmic reticulum. MAR07937 (EC 1.14.99.9), encoded by CYP17A1. Closed in the default model.
- cholesterol-sulfate + H2O => cholesterol + H+ + sulfate in the endoplasmic reticulum. MAR07950 (EC 3.1.6.2), encoded by STS.
- dehydroepiandrosterone sulfate + H2O => dehydroepiandrosterone + H+ + sulfate in the endoplasmic reticulum. MAR07952 (EC 3.1.6.2), encoded by STS.
- androsterone + UDP-glucuronate => androsterone-glucuronide + UDP in the endoplasmic reticulum. MAR07965 (EC 2.4.1.17), encoded by UGT2B28 or UGT2B7 or UGT2B17 or UGT1A1 or UGT1A8 or UGT1A10.
- androsterone + H+ + NADPH + 1.5 O2 => 16alpha-hydroxydehydroepiandrosterone + 2 H2O + NADP+ in the endoplasmic reticulum. MAR07970 (EC 1.1.1.270), encoded by HSD17B7.
- 16alpha-hydroxydehydroepiandrosterone + H+ + NADH => 5alpha-androstane-3,17-dione + H2O + NAD+ in the endoplasmic reticulum. MAR07971 (EC 5.3.3.1), encoded by HSD3B1 or HSD3B2. Closed in the default model.
- 16alpha-hydroxydehydroepiandrosterone + H+ + NADPH => 5alpha-androstane-3,17-dione + H2O + NADP+ in the endoplasmic reticulum. MAR07972 (EC 5.3.3.1), encoded by HSD3B1 or HSD3B2. Closed in the default model.
- 17alpha-hydroxypregnenolone + NAD+ => 17alpha-hydroxyprogesterone + H+ + NADH in the cytosol. MAR07973 (EC 5.3.3.1), encoded by HSD3B1 or HSD3B2. Closed in the default model.
- 17alpha-hydroxyprogesterone + H+ + NADPH + O2 => 21-deoxycortisol + H2O + NADP+ in the cytosol. MAR01989 (EC 1.14.15.4), encoded by CYP11B1 or CYP11B2. Closed in the default model.
- 5-alpha-dihydrotestosterone + PAPS => 5alpha-dihydrotestosterone-sulfate + H+ + PAP in the cytosol. MAR07974 (EC 2.8.2.14), encoded by SULT2A1. Closed in the default model.
- PAPS + testosterone => H+ + PAP + testosterone sulfate in the cytosol. MAR07978 (EC 2.8.2.14), encoded by SULT2A1. Closed in the default model.
- etiocholanolone + UDP-glucuronate => etiocholan-3alpha-ol-17-one 3-glucuronide + UDP in the endoplasmic reticulum. MAR07980 (EC 2.4.1.17), encoded by UGT1A1 or UGT1A8 or UGT1A10.
- 5-alpha-dihydrotestosterone + UDP-glucuronate => 5alpha-dihydrotestosterone-glucuronide + UDP in the endoplasmic reticulum. MAR07987 (EC 2.4.1.17), encoded by UGT2B28 or UGT2B4 or UGT1A1 or UGT1A8 or UGT1A10. Closed in the default model.
- bilirubin + UDP-glucuronate <=> bilirubin-monoglucuronoside + UDP in the endoplasmic reticulum. UDP-Glucuronosyltransferase 1-10 Precursor, Microsomal (EC 2.4.1.17), encoded by UGT1A8. PMID 7945246.
- 4-androstene-3,17-dione + H+ + NADPH + O2 => H2O + NADP+ + 19-Hydroxyandrost-4-Ene-3,17-Dione in the cytosol. Hydroxylation of Androst-4-Ene-3, 17-Dione (EC 1.14.14.1), encoded by CYP2D6. PMID 21962087. Closed in the default model.
- 16alpha-hydroxyestrone + H+ + NADH => estriol + NAD+ in the endoplasmic reticulum. ESTR2r (EC 6.2.1.2), no gene assigned. Closed in the default model.

Genes: ACAA1, EHHADH, HSD17B4, HSD17B10, HADHA, HADH, STS, STARD7, STARD8, STARD13, STAR, STARD9, STARD4, STARD5, STARD6, STARD10, COQ6, CYP2E1, CYP4V2, CYP11A1, CYP21A2, HSD3B1, HSD3B2, CYP11B1, CYP11B2, CYP17A1, SRD5A3, SRD5A1, SRD5A2, AKR1C2, AKR1C1, AKR1C3, AKR1C4, UGT2B10, UGT2A3, UGT2B28, UGT3A1, UGT2B4, UGT1A6, UGT3A2, UGT2B7, UGT2A1, UGT2B15, UGT2B17, UGT2B11, UGT1A5, UGT1A9, UGT1A1, UGT1A8, UGT1A10, UGT1A3, UGT1A7, UGT1A4, TPO, CYP3A43, CYP2D6, CYP3A5, CYP2C18, CYP2J2, CYP19A1, CYP1B1, CYP2C9, CYP2C8, CYP1A1, CYP1A2, CYP4B1, CYP2U1, CYP3A4, CYP3A7, CYP2S1, CYP4F11, CYP4Z1, CYP4F12, CYP4X1, CYP4F8, CYP2B6, CYP2F1, CYP2A13, CYP2A7, CYP2A6, CYP3A7-CYP3A51P, HSD11B1, HSD11B2, HSD17B6, HSD17B2, HSD17B8, CYP2C19, HSD17B1, HSD17B7, HSD17B12, HSD17B11, SULT2A1